AGORA 1.03 Pseudomonas fluorescens PfO-1: Tyrosine metabolism
Organism: Pseudomonas fluorescens PfO-1
10 reactions and 16 genes.

- 3,4-Dihydroxymandelaldehyde + H+ + NADH <=> 3,4-Dihydroxyphenylethyleneglycol + NAD+ in the cytosol. 3, 4-Dihydroxyphenylethyleneglycol:NAD+ Oxidoreductase (EC 1.1.1.1), encoded by g.353.peg.176 or g.353.peg.3499 or g.353.peg.5488 or g.353.peg.1878.
- L-dopa + H+ => CO2 + dopaminium(1+) in the cytosol. 3-Hydroxy-L-Tyrosine Carboxy-Lyase (EC 4.1.1.28), encoded by g.353.peg.977.
- L-Arogenate + NAD+ <=> CO2 + NADH + L-tyrosine in the cytosol. Arogenate dehydrogenase (NAD+), encoded by 205922.3.peg.3160.
- H+ + L-tyrosine => CO2 + tyraminium in the cytosol. L-Tyrosine Carboxy-Lyase (EC 4.1.1.25, 4.1.1.28), encoded by g.353.peg.977.
- S-Adenosyl-L-methionine + tyraminium => N-methyltyraminium + S-Adenosyl-L-homocysteine + H+ in the cytosol. Catechol O-Methyltransferase (EC 2.1.1.27), encoded by g.353.peg.2798.
- 2-Oxoglutarate + L-tyrosine <=> 3-(4-hydroxyphenyl)pyruvate + L-glutamate(1-) in the cytosol. Tyrosine Transaminase (EC 2.6.1.1, 2.6.1.5, 2.6.1.57), encoded by (g.353.peg.1952 or g.353.peg.33) or g.353.peg.1180 or (g.353.peg.5678 and g.353.peg.2181).
- 3-(4-hydroxyphenyl)pyruvate + O2 => CO2 + homogentisate in the cytosol. 4-Hydroxyphenylpyruvate:Oxygen Oxidoreductase (EC 1.13.11.27), encoded by (g.353.peg.1002 or g.353.peg.4314) or (g.353.peg.1002 or g.353.peg.4314).
- homogentisate + O2 => 4-maleylacetoacetate + H+ in the cytosol. Homogentisate:Oxygen 1, 2-Oxidoreductase (Decyclizing) (EC 1.13.11.5), encoded by g.353.peg.5685.
- NAD+ + Prephenate => 3-(4-hydroxyphenyl)pyruvate + CO2 + NADH in the cytosol. prephenate dehydrogenase (EC 1.3.1.12), encoded by 205922.3.peg.3160.
- NADP+ + Prephenate => 3-(4-hydroxyphenyl)pyruvate + CO2 + NADPH in the cytosol. PrephenateNADP+ oxidoreductase(decarboxylating) (EC 1.3.1.13), encoded by g.353.peg.2812.

Genes: g.353.peg.176, g.353.peg.3499, g.353.peg.5488, g.353.peg.1878, g.353.peg.1002, g.353.peg.4314, g.353.peg.977, g.353.peg.5685, 205922.3.peg.3160, g.353.peg.2812, g.353.peg.2798, g.353.peg.1952, g.353.peg.33, g.353.peg.1180, g.353.peg.5678, g.353.peg.2181